SRR9275334.asm1 (Gibbons-Lab/2021_microbiome_course_data): genome-scale metabolic model of an organism or community that the file does not name
File SRR9275334.asm1.xml.gz in the GitHub repository Gibbons-Lab/2021_microbiome_course_data.
Description: This model was built with CarveMe version 1.5.1

The model has 2236 reactions, 1427 metabolites and 542 genes. Metabolites by compartment: cytosol 972, extracellular space 228, periplasm 227.
The model file names no subsystems; reactions are grouped by the subsystem or pathway that their identifiers have in BiGG, VMH, KEGG or MetaCyc, so a group may be only a fragment of its pathway.

Subsystems (reactions, genes):
- Exchange and demand reactions: 227, 0
- Transport, Inner Membrane: 205, 94
- Transport: 165, 112
- Alternate Carbon Metabolism: 109, 71
- Cofactor and Prosthetic Group Biosynthesis: 101, 70
- Glycerophospholipid metabolism: 94, 9
- Nucleotide Salvage Pathway: 82, 45
- Transport, Outer Membrane Porin: 79, 1
- PHAs Metabolism: 73, 1
- Fatty Acid Metabolism: 65, 12
- Cell Envelope Biosynthesis: 48, 22
- Reactions with no subsystem: 46, 28
- Transport, extracellular: 46, 27
- Inorganic Ion Transport and Metabolism: 43, 36
- Amino Acid Metabolism: 40, 24
- Membrane Lipid Metabolism: 34, 4
- Arginine and proline metabolism: 32, 20
- Purine and Pyrimidine Biosynthesis: 28, 32
- Methionine Metabolism: 28, 18
- Murein Recycling: 26, 10
- Glycolysis / Gluconeogenesis: 23, 25
- Transport, Outer Membrane: 22, 0
- Tyrosine, Tryptophan, and Phenylalanine Metabolism: 22, 24
- Valine, leucine, and isoleucine metabolism: 20, 16
- Histidine metabolism: 18, 13
- Amino acids and related molecules: 18, 10
- Cofactor and Prosthetic Group Metabolism: 18, 15
- Threonine and Lysine Metabolism: 16, 20
- Nucleotide Metabolism: 14, 14
- Pentose phosphate pathway: 14, 12
- Cysteine Metabolism: 13, 13
- Butanoate metabolism: 13, 8
- Pyruvate metabolism: 13, 15
- Citric Acid Cycle: 13, 15
- Oxidative Phosphorylation: 13, 18
- Starch and sucrose metabolism: 13, 11
- Folate Metabolism: 13, 13
- ATP-driven transport: 12, 13
- Purine metabolism: 11, 9
- Glycine and Serine Metabolism: 10, 14
- Carbohydrates and related molecules: 10, 6
- Xenobiotic tolerance: 10, 1
- Glycine, serine and threonine metabolism: 9, 8
- Alternate Carbon and Nitrogen source, Amines and Polyamines Metabolism: 9, 1
- Murein Biosynthesis: 9, 4
- Polyprenyl Metabolism: 8, 3
- Metabolite Repair: 8, 1
- Nucleotides and nucleic acids: 8, 3
- Alanine and Aspartate Metabolism: 7, 12
- Secondary transporters: 7, 4
- Fatty acid activation: 7, 6
- Glutamate metabolism: 7, 12
- Transport, ABC system: 6, 9
- Fructose and mannose metabolism: 6, 5
- Nitrogen metabolism: 6, 3
- Pyrimidine metabolism: 6, 5
- Iron uptake and metabolism: 6, 3
- Lipid Metabolism: 6, 3
- Lysine metabolism: 5, 4
- Transport of unknown mechanism: 5, 0
- Redox Metabolism: 5, 5
- Pyrimidine catabolism: 5, 4
- Folate biosynthesis: 5, 3
- Valine, leucine and isoleucine degradation: 5, 3
- Thiamine metabolism: 4, 2
- Methylglyoxal Metabolism: 4, 9
- Aromatic Compound degradation: 4, 2
- Transport, solvent extrusion: 4, 2
- Glyoxylate and dicarboxylate metabolism: 4, 4
- Glyoxylate Metabolism: 4, 3
- Sterol Biosynthesis: 4, 1
- Fatty acid synthesis: 4, 1
- Xylan Metabolism: 4, 2
- Vitamins and Cofactor Biosynthesis: 4, 1
- Anaplerotic Reactions: 4, 5
- Central Metabolism: 3, 3
- Alanine, aspartate and glutamate metabolism: 3, 2
- Aromatic Compounds Degradation, B Ketoadipate pathway: 3, 2
- Pentose and glucuronate interconversions: 3, 2
- Amino acid metabolism: Valine, Leucine and Isoleucine biosynthesis: 3, 3
- Nucleotides: 3, 1
- Purine metabolism (De novo): 3, 4
- Nicotinate and nicotinamide metabolism: 3, 2
- NAD Metabolism: 3, 2
- Lipids: 3, 1
- Fatty Acid Degradation: 3, 7
- PEP-dependent transporter: 3, 2
- Galactose metabolism: 3, 2
- Carbohydrate Metabolism: 3, 1
- Vitamin B6 metabolism: 3, 1
- Cell Wall/Membrane/Envelope Metabolism: 3, 2
- Ubiquinone and other terpenoid-quinone biosynthesis: 2, 0
- Riboflavin metabolism: 2, 2
- Selenoamino acid metabolism: 2, 2
- Lysine biosynthesis: 2, 2
- Stickland Reaction: 2, 2
- Glycerolipid metabolism: 2, 7
- Tryptophan metabolism: 2, 5
- Lysine degradation: 2, 0
- Other Amino Acid Metabolism: 2, 4
- One carbon pool by folate: 2, 1
- Phosphate and sulfur: 2, 0
- Cholesterol metabolism: 2, 2
- Glucan Metabolism: 2, 2
- Mannan Metabolism: 2, 0
- Terpenoid backbone biosynthesis: 2, 1
- Inositol phosphate metabolism: 2, 1
- Propanoate metabolism: 2, 2
- Sulfur metabolism: 2, 0
- Biomass and maintenance functions: 2, 1
- TCA cycle: 2, 3
- Phosphonate and phosphate metabolism: 2, 1
- Inorganic polyphosphates metabolism: 2, 1
- Aminosugar metabolism: 2, 2
- 1 2 Propanediol Catabolism: 1, 0
- Pantothenate and CoA biosynthesis: 1, 0
- Benzoate degradation: 1, 0
- Urea cycle and metabolism of amino groups: 1, 1
- Aromatic Acid Breakdown: 1, 1
- Aminosugars metabolism: 1, 1
- Glycolysis/Gluconeogensis/Butanoate metabolism: 1, 0
- Alternate Carbon, Butanediol Metabolism: 1, 1
- Pyruvate Met: 1, 1
- aminophosphonate metabolism: 1, 0
- Coenzymes and prosthetic groups: 1, 1
- Amino acid metabolism: Cysteine and Methionine metabolism: 1, 1
- IMP Biosynthesis: 1, 2
- Ubiquinone Biosynthesis: 1, 0
- Phenylalanine, tyrosine and tryptophan biosynthesis: 1, 2
- beta-Alanine metabolism: 1, 1
- Cofactor and Prosthetic Group Biosynthesis, Pantothenate and CoA Biosynthesis: 1, 1
- Alternate Carbon and Nitrogen source, Dipeptide Metabolism: 1, 1
- Cell Envelope Biosynthesis, Cellulose Metabolism: 1, 1
- Other function: 1, 1
- Carbon metabolism: 1, 0
- Alternate Carbon and Nitrogen source, D Amino acids Metabolism: 1, 0
- Alternate Carbon and Nitrogen source, Ectoine Metabolism: 1, 1
- Alternate Carbon, Ascorbate and Aldarate Metabolism: 1, 1
- Methionine Salvage: 1, 0
- Membrane bioenergetics: 1, 0
- Energy Production and Conversion: 1, 1
- Glutathione metabolism: 1, 1
- Phenylacetyl-CoA pathway: 1, 1
- Sulfite metabolism: 1, 0
- Energy Metabolism: 1, 0
- Citrate cycle (TCA cycle): 1, 1
- Fatty acid elongation: 1, 1
- L-alpha-aminoadipic acid (L-AAA) biosynthesis: 1, 0
- Laminarine Metabolism: 1, 2
- Alternate Carbon: 1, 1
- Cysteine and methionine metabolism: 1, 0
- Other: 1, 0
- Nitrite metabolism: 1, 1
- ORN transport: 1, 1
- Phenylalanine metabolism: 1, 0
- Aromatic Compounds Degradation, Phenylacetyl CoA Catabolom: 1, 0
- Pyruvate metabolism/TCA Reactions: 1, 1
- Calvin cycle/Pentose phosphate pathway: 1, 1
- CoA Biosynthesis: 1, 0
- Translation: 1, 2
- Raffinose Metabolism: 1, 1
- Alternate Carbon source: 1, 1
- Oxidoreduction of electron transfer metabolites: 1, 1
- Sulfur Cysteine and methionine metabolism: 1, 0
- Thiamin Biosynthesis: 1, 1
- Peptidoglycan Metabolism: 1, 1
- Channel-type facilitator: 1, 1

Biomass reaction Biomass reaction: 0.000223 10-Formyltetrahydrofolate + 0.513689 L-Alanine + 0.000223 S-Adenosyl-L-methionine + 0.295792 L-Arginine + 0.241055 L-Asparagine + 0.241055 L-Aspartate + 54.1248 ATP + 0.005205 Calcium + 0.005205 Chloride + 0.000576 Coenzyme A + 0.0001 Co2+ + 0.133508 CTP + 0.000709 Copper + 0.09158 L-Cysteine + 0.026166 DATP + 0.027017 DCTP + 0.027017 DGTP + 0.026166 DTTP + 0.000223 Flavin adenine dinucleotide oxidized + 0.006715 Fe2+ + 0.007808 Iron (Fe3+) + 0.26316 L-Glutamine + 0.26316 L-Glutamate + 0.612638 Glycine + 0.215096 GTP + 48.6015 H2O + 0.094738 L-Histidine + 0.290529 L-Isoleucine + 0.195193 Potassium + 0.450531 L-Leucine + 0.343161 L-Lysine + 0.153686 L-Methionine + 0.008675 Magnesium + 0.000223 5,10-Methylenetetrahydrofolate + 0.000691 Manganese + 0.0001 Menaquinol 8 + 0.001831 Nicotinamide adenine dinucleotide + 0.000447 Nicotinamide adenine dinucleotide phosphate + 0.185265 L-Phenylalanine + 0.221055 L-Proline + 0.000223 Pyridoxal 5'-phosphate + 0.000223 Riboflavin C17H20N4O6 + 0.215792 L-Serine + 0.004338 Sulfate + 0.000223 5,6,7,8-Tetrahydrofolate + 0.000223 Thiamine diphosphate + 0.253687 L-Threonine + 0.056843 L-Tryptophan + 0.137896 L-Tyrosine + 0.1 Undecaprenyl-diphospho-N-acetylmuramoyl-(N-acetylglucosamine)-L-ala-D-glu-meso-2,6-diaminopimeloyl-D-ala-D-ala + 0.144104 UTP + 0.423162 L-Valine + 0.000341 Zinc => 53.95 ADP + 53.95 H+ + 53.9457 Phosphate + 0.773903 Diphosphate